AGORA2 Bifidobacterium longum E18: Glycolysis/gluconeogenesis
Organism: Bifidobacterium longum E18
21 reactions and 20 genes.

reaction | equation | compartment | EC | gene rule | PMID
alcohol dehydrogenase (ethanol) | Ethanol + NAD+ ⇌ Acetaldehyde + H+ + NADH | cytosol | 1.1.1.1, 1.1.1.71 | 1322347.3.peg.973 or 1322347.3.peg.1750 | -
Aldehyde Dehydrogenase (Acetaldehyde, NAD) | Acetaldehyde + H2O + NAD+ → Acetate + 2 H+ + NADH | cytosol | 1.2.1.3, 1.2.1.5 | 1322347.3.peg.513 | -
Enolase | D-Glycerate 2-phosphate ⇌ H2O + Phosphoenolpyruvate | cytosol | 4.2.1.11 | 1322347.3.peg.631 | -
Pyruvate Kinase | ADP + H+ + Phosphoenolpyruvate → ATP + Pyruvate | cytosol | 2.7.1.40 | 1322347.3.peg.669 | -
L-Lactate Dehydrogenase | L-lactate + NAD+ ⇌ H+ + NADH + Pyruvate | cytosol | 1.1.1.27 | 1322347.3.peg.1347 or 1322347.3.peg.1151 | -
glucose-1-phosphate adenylyltransferase | ATP + D-Glucose 1-phosphate + H+ → ADP alpha-D-glucoside(2-) + Diphosphate | cytosol | 2.7.7.27 | 1322347.3.peg.822 | -
Hexokinase (D-Glucose:ATP) | ATP + D-glucose → ADP + D-Glucose 6-phosphate + H+ | cytosol | 2.7.1.1, 2.7.1.2 | - | -
alpha-D-Glucose 6-phosphate ketol-isomerase | D-Glucose 6-phosphate ⇌ beta-D-glucose 6-phosphate | cytosol | 5.3.1.9 | 1322347.3.peg.343 | -
beta-D-Glucose 6-phosphate ketol-isomerase | beta-D-glucose 6-phosphate ⇌ D-Fructose 6-phosphate | cytosol | 5.3.1.9 | 1322347.3.peg.343 | -
Phosphofructokinase | ATP + D-Fructose 6-phosphate → ADP + D-Fructose 1,6-bisphosphate + H+ | cytosol | 2.7.1.11 | - | -
Fructose-Bisphosphate Aldolase | D-Fructose 1,6-bisphosphate ⇌ Dihydroxyacetone phosphate + Glyceraldehyde 3-phosphate | cytosol | 4.1.2.13 | 1322347.3.peg.92 | -
Triose-Phosphate Isomerase | Dihydroxyacetone phosphate ⇌ Glyceraldehyde 3-phosphate | cytosol | 5.3.1.1 | 1322347.3.peg.1153 | -
Glyceraldehyde-3-Phosphate Dehydrogenase | Glyceraldehyde 3-phosphate + NAD+ + phosphate ⇌ 3-Phospho-D-glyceroyl phosphate + H+ + NADH | cytosol | 1.2.1.12, 1.2.1.59 | 1322347.3.peg.1285 | -
Acylphosphatase | 3-Phospho-D-glyceroyl phosphate + H2O → 3-Phospho-D-glycerate + H+ + phosphate | cytosol | 3.6.1.7 | 1322347.3.peg.1363 | -
Phosphoglycerate Kinase | 3-Phospho-D-glycerate + ATP ⇌ 3-Phospho-D-glyceroyl phosphate + ADP | cytosol | 2.7.2.3 | 1322347.3.peg.1154 | -
Phosphoglycerate Mutase | D-Glycerate 2-phosphate ⇌ 3-Phospho-D-glycerate | cytosol | 5.4.2.1, 5.4.2.11, 5.4.2.12 | 1322347.3.peg.1671 or 1322347.3.peg.689 | -
Glucose-6-Phosphate Isomerase | D-Glucose 6-phosphate ⇌ D-Fructose 6-phosphate | cytosol | 5.3.1.9 | 1322347.3.peg.343 | -
Phosphoglucomutase | D-Glucose 1-phosphate ⇌ D-Glucose 6-phosphate | cytosol | 5.4.2.2, 5.4.2.5, 5.4.2.8 | 1322347.3.peg.653 or 1322347.3.peg.1696 | -
pyruvate dehydrogenase (dihydrolipoamide dehydrogenase) | dihydrolipoamide + NAD+ → H+ + lipoamide + NADH | cytosol | 1.8.1.4 | 1322347.3.peg.579 or 1322347.3.peg.1702 | -
Phosphofructokinase | ATP + D-Tagatose 6-phosphate → ADP + H+ + D-Tagatose 1,6-biphosphate | cytosol | 2.7.1.11 | - | -
D-Glyceraldehyde:NAD+ Oxidoreductase Ec:1.2.1.3 | D-Glyceraldehyde + H2O + NAD+ ⇌ D-glycerate + 2 H+ + NADH | cytosol | 1.2.1.3 | 1322347.3.peg.513 | -

Genes: 1322347.3.peg.1363, 1322347.3.peg.973, 1322347.3.peg.1750, 1322347.3.peg.513, 1322347.3.peg.631, 1322347.3.peg.92, 1322347.3.peg.343, 1322347.3.peg.1285, 1322347.3.peg.822, 1322347.3.peg.1347, 1322347.3.peg.1151, 1322347.3.peg.579, 1322347.3.peg.1702, 1322347.3.peg.1154, 1322347.3.peg.1671, 1322347.3.peg.689, 1322347.3.peg.653, 1322347.3.peg.1696, 1322347.3.peg.669, 1322347.3.peg.1153